A KEGG organism pathway
Organism: Pseudoalteromonas maricaloris SCSIO 43202 (Prokaryotes > Bacteria > other Gammaproteobacteria > Pseudoalteromonas)
Genes are placed on KEGG's reference pathway by orthology. The organism may not use every step.

Reaction sequence 1 (genes listed for only part of it)
Step 1: L-Aspartate => 4-Phospho-L-aspartate. ATP + L-Aspartate <=> ADP + 4-Phospho-L-aspartate (R00480, EC 2.7.2.4). Catalysed by aspartate kinase: CTT31_07365, CTT31_13200; bifunctional aspartokinase / homoserine dehydrogenase 1: CTT31_13690; bifunctional aspartokinase / homoserine dehydrogenase 2: CTT31_01795.
Step 2: 4-Phospho-L-aspartate => L-Aspartate 4-semialdehyde. L-Aspartate 4-semialdehyde + Orthophosphate + NADP+ <=> 4-Phospho-L-aspartate + NADPH + H+ (R02291, EC 1.2.1.11). Catalysed by aspartate-semialdehyde dehydrogenase: CTT31_05565, asd (CTT31_21240).
Step 3: L-Aspartate 4-semialdehyde <=> L-Homoserine. L-Homoserine + NAD+ <=> L-Aspartate 4-semialdehyde + NADH + H+ (R01773, EC 1.1.1.3). Catalysed by bifunctional aspartokinase / homoserine dehydrogenase 1: CTT31_13690; bifunctional aspartokinase / homoserine dehydrogenase 2: CTT31_01795. Alternatively: L-Homoserine + NADP+ <=> L-Aspartate 4-semialdehyde + NADPH + H+ (R01775, EC 1.1.1.3). Catalysed by bifunctional aspartokinase / homoserine dehydrogenase 1: CTT31_13690; bifunctional aspartokinase / homoserine dehydrogenase 2: CTT31_01795.
Step 4: L-Homoserine <=> O-Succinyl-L-homoserine. Succinyl-CoA + L-Homoserine <=> CoA + O-Succinyl-L-homoserine (R01777, EC 2.3.1.46). Catalysed by homoserine O-acetyltransferase/O-succinyltransferase: CTT31_01215; homoserine O-succinyltransferase/O-acetyltransferase: CTT31_05300.
Step 5: O-Succinyl-L-homoserine => L-Cystathionine. O-Succinyl-L-homoserine + L-Cysteine <=> L-Cystathionine + Succinate (R03260, EC 2.5.1.48). Catalysed by cystathionine gamma-synthase: metB (CTT31_01790).
Step 6: From the product of step 3: L-Homoserine => O-Phospho-L-homoserine. ATP + L-Homoserine <=> ADP + O-Phospho-L-homoserine (R01771, EC 2.7.1.39). Catalysed by homoserine kinase: CTT31_13685.
Step 7: O-Phospho-L-homoserine => L-Cystathionine. Reaction R13363. No gene is listed for this step.
Step 8: L-Cystathionine => L-Homocysteine. L-Cystathionine + H2O <=> L-Homocysteine + Ammonia + Pyruvate (R01286, EC 4.4.1.13). Catalysed by cysteine-S-conjugate beta-lyase: CTT31_07245.
Step 9: L-Homocysteine => L-Methionine. 5-Methyltetrahydrofolate + L-Homocysteine <=> Tetrahydrofolate + L-Methionine (R00946, EC 2.1.1.13). Catalysed by 5-methyltetrahydrofolate--homocysteine methyltransferase: CTT31_05310. Alternatively: 5-Methyltetrahydropteroyltri-L-glutamate + L-Homocysteine <=> Tetrahydropteroyltri-L-glutamate + L-Methionine (R04405, EC 2.1.1.14). Catalysed by 5-methyltetrahydropteroyltriglutamate--homocysteine methyltransferase: CTT31_12545, CTT31_22910.

Reaction sequence 2
Step 1: L-Serine <=> O-Acetyl-L-serine. L-Serine + Acetyl-CoA <=> O-Acetyl-L-serine + CoA (R00586, EC 2.3.1.30). Catalysed by serine O-acetyltransferase: cysE (CTT31_14630).
Step 2: O-Acetyl-L-serine + Hydrogen sulfide => L-Cysteine. O-Acetyl-L-serine + Hydrogen sulfide <=> L-Cysteine + Acetate (R00897, EC 2.5.1.47). Catalysed by cysteine synthase: cysK (CTT31_06935).

Reaction sequence 3 (genes listed for only part of it)
Step 1: L-Methionine => S-Adenosyl-L-methionine. Orthophosphate + Diphosphate + S-Adenosyl-L-methionine <=> ATP + L-Methionine + H2O (R00177, EC 2.5.1.6). Catalysed by S-adenosylmethionine synthetase: CTT31_14425, CTT31_00365.
Step 2: S-Adenosyl-L-methionine => S-Adenosylmethioninamine. S-Adenosyl-L-methionine + H+ <=> S-Adenosylmethioninamine + CO2 (R00178, EC 4.1.1.50). Catalysed by S-adenosylmethionine decarboxylase: speD (CTT31_01910).
Step 3: S-Adenosylmethioninamine => 5'-Methylthioadenosine. S-Adenosylmethioninamine + Putrescine <=> 5'-Methylthioadenosine + Spermidine (R01920, EC 2.5.1.16). Catalysed by spermidine synthase: CTT31_13470, CTT31_17200.
Step 4: 5'-Methylthioadenosine => 5-Methylthio-D-ribose. 5'-Methylthioadenosine + H2O <=> Adenine + 5-Methylthio-D-ribose (R01401, EC 3.2.2.9). Catalysed by adenosylhomocysteine nucleosidase: CTT31_03660.
Step 5: 5-Methylthio-D-ribose => S-Methyl-5-thio-D-ribose 1-phosphate. ATP + 5-Methylthio-D-ribose <=> ADP + S-Methyl-5-thio-D-ribose 1-phosphate (R04143, EC 2.7.1.100). Catalysed by 5-methylthioribose kinase: mtnK (CTT31_17295).
Alternative to steps 4-5: 5'-Methylthioadenosine => S-Methyl-5-thio-D-ribose 1-phosphate. 5'-Methylthioadenosine + Orthophosphate <=> Adenine + S-Methyl-5-thio-D-ribose 1-phosphate (R01402, EC 2.4.2.28). Catalysed by purine-nucleoside/S-methyl-5'-thioadenosine phosphorylase / adenosine deaminase: CTT31_12235.
Step 6: S-Methyl-5-thio-D-ribose 1-phosphate <=> S-Methyl-5-thio-D-ribulose 1-phosphate (R04420, EC 5.3.1.23). Catalysed by methylthioribose-1-phosphate isomerase: mtnA (CTT31_17290).
Step 7: S-Methyl-5-thio-D-ribulose 1-phosphate => 2,3-Diketo-5-methylthiopentyl-1-phosphate. S-Methyl-5-thio-D-ribulose 1-phosphate <=> 2,3-Diketo-5-methylthiopentyl-1-phosphate + H2O (R07392, EC 4.2.1.109). Catalysed by methylthioribulose-1-phosphate dehydratase: CTT31_17265.
Step 8: 2,3-Diketo-5-methylthiopentyl-1-phosphate => 2-Hydroxy-3-keto-5-methylthiopentenyl-1-phosphate. Reaction R07393. No gene is listed for this step.
Step 9: 2-Hydroxy-3-keto-5-methylthiopentenyl-1-phosphate => 1,2-Dihydroxy-5-(methylthio)pent-1-en-3-one. Reaction R07394. No gene is listed for this step.
Alternative to steps 8-9: 2,3-Diketo-5-methylthiopentyl-1-phosphate => 1,2-Dihydroxy-5-(methylthio)pent-1-en-3-one. 2,3-Diketo-5-methylthiopentyl-1-phosphate + H2O <=> 1,2-Dihydroxy-5-(methylthio)pent-1-en-3-one + Orthophosphate (R07395, EC 3.1.3.77). Catalysed by enolase-phosphatase E1: mtnC (CTT31_17270).
Step 10: 1,2-Dihydroxy-5-(methylthio)pent-1-en-3-one => 4-Methylthio-2-oxobutanoic acid. 1,2-Dihydroxy-5-(methylthio)pent-1-en-3-one + Oxygen <=> 4-Methylthio-2-oxobutanoic acid + Formate (R07364, EC 1.13.11.54). Catalysed by 1,2-dihydroxy-3-keto-5-methylthiopentene dioxygenase: CTT31_17275.
Step 11: 4-Methylthio-2-oxobutanoic acid => L-Methionine. Reaction R07396 or R12507. No gene is listed for this step.

Reaction sequence 4 (genes listed for only part of it)
Step 1: L-Methionine => S-Adenosyl-L-methionine. Reaction R00177 (CTT31_14425, CTT31_00365), as in step 1 of reaction sequence 3.
Step 2: S-Adenosyl-L-methionine => S-Adenosyl-L-homocysteine. S-Adenosyl-L-methionine + DNA cytosine <=> S-Adenosyl-L-homocysteine + 5-Methylcytosine in DNA (R04858, EC 2.1.1.37). Catalysed by DNA (cytosine-5)-methyltransferase 1: CTT31_03005.
Step 3: S-Adenosyl-L-homocysteine => L-Homocysteine. Reaction R00192. No gene is listed for this step.
Step 4: L-Serine + L-Homocysteine => L-Cystathionine. L-Serine + L-Homocysteine <=> L-Cystathionine + H2O (R01290, EC 4.2.1.22). Catalysed by cystathionine beta-synthase: CTT31_11265.

Further reactions
S-Adenosyl-L-homocysteine => S-Ribosyl-L-homocysteine. S-Adenosyl-L-homocysteine + H2O <=> S-Ribosyl-L-homocysteine + Adenine (R00194, EC 3.2.2.9). Catalysed by adenosylhomocysteine nucleosidase: CTT31_03660.
L-Methionine => Methanethiol. L-Methionine + H2O <=> Methanethiol + Ammonia + 2-Oxobutanoate (R00654, EC 4.4.1.11). Catalysed by methionine-gamma-lyase: CTT31_11855.
1,2-Dihydroxy-5-(methylthio)pent-1-en-3-one => 3-(Methylthio)propanoate. 1,2-Dihydroxy-5-(methylthio)pent-1-en-3-one + Oxygen <=> 3-(Methylthio)propanoate + Formate + CO (R07363, EC 1.13.11.53). Catalysed by 1,2-dihydroxy-3-keto-5-methylthiopentene dioxygenase: CTT31_17275.
L-Homoserine => O-Acetyl-L-homoserine. Acetyl-CoA + L-Homoserine <=> CoA + O-Acetyl-L-homoserine (R01776, EC 2.3.1.31). Catalysed by homoserine O-acetyltransferase/O-succinyltransferase: CTT31_01215; homoserine O-succinyltransferase/O-acetyltransferase: CTT31_05300.
O-Acetyl-L-homoserine => L-Homocysteine. O-Acetyl-L-homoserine + Thiosulfate + Thioredoxin + H+ <=> L-Homocysteine + Sulfite + Thioredoxin disulfide + Acetate (R02026). Catalysed by cystathionine gamma-synthase: metB.
O-Acetyl-L-homoserine => L-Cystathionine. O-Acetyl-L-homoserine + L-Cysteine <=> L-Cystathionine + Acetate (R03217, EC 2.5.1.48). Catalysed by cystathionine gamma-synthase: metB.
O-Succinyl-L-homoserine => 2-Oxobutanoate. O-Succinyl-L-homoserine + H2O <=> 2-Oxobutanoate + Succinate + Ammonia (R00999, EC 2.5.1.48). Catalysed by cystathionine gamma-synthase: metB.
2-Oxobutanoate <=> (S)-2-Aminobutanoate. (S)-2-Aminobutanoate + 2-Oxoglutarate <=> 2-Oxobutanoate + L-Glutamate (R10991, EC 2.6.1.42). Catalysed by branched-chain amino acid aminotransferase: CTT31_01325, CTT31_07295.
(S)-2-Aminobutanoate => gamma-L-Glutamyl-L-2-aminobutyrate. ATP + L-Glutamate + (S)-2-Aminobutanoate <=> ADP + Orthophosphate + gamma-L-Glutamyl-L-2-aminobutyrate (R10993, EC 6.3.2.2). Catalysed by glutamate---cysteine ligase: CTT31_12220.
gamma-L-Glutamyl-L-2-aminobutyrate => Ophthalmate. ATP + gamma-L-Glutamyl-L-2-aminobutyrate + Glycine <=> ADP + Orthophosphate + Ophthalmate (R10994, EC 6.3.2.3). Catalysed by glutathione synthase: CTT31_03380, CTT31_13760.
O-Succinyl-L-homoserine => L-Homocysteine. O-Succinyl-L-homoserine + Hydrogen sulfide <=> L-Homocysteine + Succinate (R01288, EC 2.5.1.48). Catalysed by cystathionine gamma-synthase: metB.
L-Cysteine <=> Pyruvate. L-Cysteine + H2O <=> Hydrogen sulfide + Pyruvate + Ammonia (R00782, EC 4.4.1.13). Catalysed by cysteine-S-conjugate beta-lyase: CTT31_07245.
3-Sulfino-L-alanine => 3-Sulfinylpyruvate. 3-Sulfino-L-alanine + 2-Oxoglutarate <=> 3-Sulfinylpyruvate + L-Glutamate (R02619, EC 2.6.1.1). Catalysed by aspartate aminotransferase: CTT31_23555; aspartate aminotransferase: CTT31_12065.
Mercaptopyruvate => Pyruvate. Mercaptopyruvate + Thioredoxin <=> Hydrogen sulfide + Pyruvate + Thioredoxin disulfide (R03105, EC 2.8.1.2). Catalysed by thiosulfate/3-mercaptopyruvate sulfurtransferase: CTT31_15935.
L-Cysteine <=> Mercaptopyruvate. L-Cysteine + 2-Oxoglutarate <=> Mercaptopyruvate + Glutamate (R00896, EC 2.6.1.1). Catalysed by aspartate aminotransferase: CTT31_23555; aspartate aminotransferase: CTT31_12065.
L-Cysteate <=> 3-Sulfopyruvate. L-Cysteate + 2-Oxoglutarate <=> 3-Sulfopyruvate + L-Glutamate (R02433, EC 2.6.1.1). Catalysed by aspartate aminotransferase: CTT31_23555; aspartate aminotransferase: CTT31_12065.
L-Cysteine <=> D-Cysteine (R00903, EC 5.1.1.10). Catalysed by amino-acid racemase: CTT31_23445.
L-Cystine => Thiocysteine. L-Cystine + H2O <=> Pyruvate + Ammonia + Thiocysteine (R02408, EC 4.4.1.13). Catalysed by cysteine-S-conjugate beta-lyase: CTT31_07245.
L-Serine => Dehydroalanine. L-Serine <=> Dehydroalanine + H2O (R00590, EC 4.3.1.17). Catalysed by L-serine dehydratase: CTT31_06205.
O-Phospho-L-serine <=> 3-Phosphonooxypyruvate. O-Phospho-L-serine + 2-Oxoglutarate <=> 3-Phosphonooxypyruvate + L-Glutamate (R04173, EC 2.6.1.52). Catalysed by phosphoserine aminotransferase: CTT31_08570.
3-Phosphonooxypyruvate <=> 3-Phospho-D-glycerate. 3-Phospho-D-glycerate + NAD+ <=> 3-Phosphonooxypyruvate + NADH + H+ (R01513, EC 1.1.1.95). Catalysed by D-3-phosphoglycerate dehydrogenase / 2-oxoglutarate reductase: CTT31_13990.
O-Phospho-L-serine => L-Cysteine. O-Phospho-L-serine + Hydrogen sulfide <=> L-Cysteine + Orthophosphate (R07274, EC 2.5.1.47). Catalysed by cysteine synthase: cysK.
1-Aminocyclopropane-1-carboxylate => 2-Oxobutanoate. 1-Aminocyclopropane-1-carboxylate + H2O <=> 2-Oxobutanoate + Ammonia (R00997, EC 3.5.99.7). Catalysed by 1-aminocyclopropane-1-carboxylate deaminase: CTT31_16510.
L-Methionine S-oxide => L-Methionine. L-Methionine + Thioredoxin disulfide + H2O <=> L-Methionine S-oxide + Thioredoxin (R02025, EC 1.8.4.14). Catalysed by L-methionine (R)-S-oxide reductase: CTT31_08100.
(2R)-3-Sulfolactate <=> 3-Sulfopyruvate. (2R)-3-Sulfolactate + NAD+ <=> 3-Sulfopyruvate + NADH + H+ (R07136, EC 1.1.1.37). Catalysed by malate dehydrogenase: CTT31_13995.

Name of this pathway: Cysteine and methionine metabolism - Pseudoalteromonas maricaloris SCSIO 43202
KEGG pathway pfli00270
Class: Metabolism > Amino acid metabolism

Modules complete in this genome
Cysteine biosynthesis, serine => cysteine (M00021)
Methionine biosynthesis, aspartate => homoserine => methionine (M00017)
